Reactions with no subsystem in an organism or community that the file does not name (part 2 of 2)
Subsystem of MGYG000309618.gff (ParkinsonLab/ChickenGIT_modeling), a genome-scale metabolic model of an organism or community that the file does not name. It holds 326 reactions and 11 genes.

reaction | equation | compartment | EC | gene rule | PMID
rxn00903_c0: L-Valine:2-oxoglutarate aminotransferase | 2-Oxoglutarate + L-Valine <-> L-Glutamate + 3-Methyl-2-oxobutanoate | cytosol | 2.6.1.42, 2.6.1.6 | - | -
rxn01603_c0: 7,8-dihydropteroate:L-glutamate ligase (ADP-forming) | ATP + L-Glutamate + Dihydropteroate -> ADP + Phosphate + H+ + Dihydrofolate | cytosol | 6.3.2.12 | - | -
rxn00899_c0: 3-methyl-2-oxobutanoate:NAD+ oxidoreductase (CoA-mehtylpropanoylating) | NAD + CoA + 3-Methyl-2-oxobutanoate -> NADH + CO2 + Isobutyryl-CoA | cytosol | 1.2.1.25 | - | -
rxn00877_c0: 2-Methylpropanoyl-CoA CoA-carbonylmutase | Isobutyryl-CoA <-> Butyryl-CoA | cytosol | 5.4.99.13 | - | -
rxn00874_c0: butanoyl-CoA:acetyl-CoA C-butanoyltransferase | Acetyl-CoA + Butyryl-CoA <-> CoA + 3-Oxohexanoyl-CoA | cytosol | 2.3.1.16 | - | -
rxn03249_c0: (S)-Hydroxyhexanoyl-CoA:NAD+ oxidoreductase | NAD + (S)-Hydroxyhexanoyl-CoA <-> H+ + NADH + 3-Oxohexanoyl-CoA | cytosol | 1.1.1.35 | - | -
rxn10074_c0: fatty acid oxidation (Butanoyl-CoA ) | H2O + NAD + FAD + Butyryl-CoA -> NADH + FADH2 + Acetoacetyl-CoA | cytosol | - | - | -
rxn01454_c0: acetyl-CoA:acetoacetyl-CoA C-acetyltransferase (thioester-hydrolysing, carboxymethyl-forming) | H2O + Acetyl-CoA + Acetoacetyl-CoA -> H+ + CoA + HMG-CoA | cytosol | 2.3.3.10, 4.1.3.5 | - | -
rxn01500_c0: (R)-Mevalonate:NAD+ oxidoreductase (CoA-acetylating) | 2 H+ + 2 NADH + HMG-CoA -> 2 NAD + CoA + Mevalonic acid | cytosol | 1.1.1.88 | - | -
rxn01607_c0: ATP:(R)-mevalonate 5-phosphotransferase | ATP + Mevalonic acid -> ADP + H+ + 5-phosphomevalonate | cytosol | 2.7.1.36 | - | -
rxn90109_c0: phosphomevalonate dehydratase | 5-phosphomevalonate -> H2O + trans-anhydromevalonate 5-phosphate-c0 | cytosol | - | - | -
rxn13772_c0: anhydromevalonate phosphate decarboxylase | H+ + trans-anhydromevalonate 5-phosphate-c0 -> CO2 + Isopentenyl phosphate | cytosol | 4.1.1.33 | - | -
rxn20839_c0: isopentenyl phosphate kinase | ATP + H+ + Isopentenyl phosphate <-> ADP + Isopentenyldiphosphate | cytosol | 2.7.4.-, 2.7.4.26 | - | -
rxn00830_c0: Isopentenyl-diphosphate delta3-delta2-isomerase | Isopentenyldiphosphate <-> DMAPP | cytosol | 5.3.3.2 | - | -
rxn01213_c0: Dimethylallyl-diphosphate:isopentenyl-diphosphate | Isopentenyldiphosphate + DMAPP <-> H+ + PPi + Geranyldiphosphate | cytosol | 2.5.1.1 | - | -
rxn01466_c0: Geranyl-diphosphate:isopentenyl-diphosphate geranyltrans-transferase | Isopentenyldiphosphate + Geranyldiphosphate -> H+ + PPi + Farnesyldiphosphate | cytosol | 2.5.1.10 | - | -
rxn09345_c0: Undecaprenyl diphosphate synthase | 8 Isopentenyldiphosphate + Farnesyldiphosphate -> 8 H+ + 8 PPi + Bactoprenyl diphosphate | cytosol | 2.5.1.31 | - | -
rxn01577_c0: Valine:(S)-3-methyl-2-oxopentanoate aminotransferase | L-Valine + 3MOP <-> L-Isoleucine + 3-Methyl-2-oxobutanoate | cytosol | 2.6.1.32 | - | -
rxn05244_c0: Branched chain amino acid:H+ symporter (Isoleucine) | H+ [extracellular space] + L-Isoleucine [extracellular space] <-> H+ [cytosol] + L-Isoleucine [cytosol] | several | - | - | -
rxn00656_c0: L-Alanine:3-oxopropanoate aminotransferase | L-Alanine + 3-Oxopropanoate <-> Pyruvate + beta-Alanine | cytosol | 2.6.1.18 | - | -
rxn00151_c0: ATP:pyruvate,phosphate phosphotransferase | ATP + Phosphate + Pyruvate -> 2 H+ + AMP + PPi + Phosphoenolpyruvate | cytosol | 2.7.9.1 | - | -
rxn01644_c0: L-Aspartate-4-semialdehyde hydro-lyase (adding pyruvate and cyclizing) | Pyruvate + L-Aspartate4-semialdehyde -> H2O + H+ + (2S,4S)-4-Hydroxy-2,3,4,5-tetrahydrodipicolinate | cytosol | 4.2.1.52 | - | -
rxn02928_c0: 2,3,4,5-Tetrahydrodipicolinate:NAD+ oxidoreductase | H+ + NADH + (2S,4S)-4-Hydroxy-2,3,4,5-tetrahydrodipicolinate -> H2O + NAD + tetrahydrodipicolinate | cytosol | 1.3.1.26 | - | -
rxn10484_c0: diaminopimelate dehydrogenase | 2 H+ + NH3 + NADPH + tetrahydrodipicolinate <-> NADP + meso-2,6-Diaminopimelate | cytosol | - | - | -
rxn05469_c0: pyruvate reversible transport via proton symport | H+ [extracellular space] + Pyruvate [extracellular space] <-> H+ [cytosol] + Pyruvate [cytosol] | several | - | - | -
rxn01792_c0: Pantothenate amidohydrolase | H2O + PAN <-> beta-Alanine + Pantoate | cytosol | 3.5.1.22 | - | -
rxn09728_c0: pantothenate mitochondrial transport | Pantoate [cytosol] <-> Pantoate [extracellular space] | several | - | - | -
rxn00249_c0: (S)-Malate:NADP+ oxidoreductase | NADP + L-Malate <-> H+ + NADPH + Oxaloacetate | cytosol | 1.1.1.299, 1.1.1.82 | - | -
rxn02937_c0: 2-(Formamido)-N1-(5-phosphoribosyl)acetamidine cyclo-ligase (ADP-forming) | ATP + 5'-Phosphoribosylformylglycinamidine -> ADP + Phosphate + H+ + AIR | cytosol | 6.3.3.1 | - | -
rxn10053_c0: phosphoribosylaminoimidazole carboxylase (ATP-dependent) | H2O + ATP + CO2 + AIR -> ADP + Phosphate + 2 H+ + 5'-Phosphoribosyl-4-carboxy-5-aminoimidazole | cytosol | - | - | -
rxn03147_c0: 1-(5-Phosphoribosyl)-5-amino-4-carboxyimidazole:L-aspartate ligase (ADP-forming) | ATP + L-Aspartate + 5'-Phosphoribosyl-4-carboxy-5-aminoimidazole -> ADP + Phosphate + H+ + SAICAR | cytosol | 6.3.2.6 | - | -
rxn03136_c0: 1-(5'-Phosphoribosyl)-5-amino-4-(N-succinocarboxamide)-imidazole AMP-lyase | SAICAR <-> H+ + Fumarate + AICAR | cytosol | 4.3.2.2 | - | -
rxn00799_c0: (S)-malate hydro-lyase (fumarate-forming) | L-Malate <-> H2O + Fumarate | cytosol | 4.2.1.2 | - | -
rxn00800_c0: N6-(1,2-dicarboxyethyl)AMP AMP-lyase (fumarate-forming) | Adenylosuccinate <-> AMP + Fumarate | cytosol | 4.3.2.2 | - | -
rxn09180_c0: protoporphyrinogen oxidase (anaerobic) | 3 Fumarate + ProtoporphyrinogenIX -> 3 Succinate + Protoporphyrin | cytosol | 1.3.3.4 | - | -
rxn00288_c0: Succinate:(acceptor) oxidoreductase | H+ + Succinate + FAD -> Fumarate + FADH2 | cytosol | 1.3.99.1 | - | -
rxn15114_c0: D-ribose-5-phosphate aldose-ketose-isomerase | alpha-D-Ribose 5-phosphate <-> D-Ribulose5-phosphate | cytosol | 5.3.1.6 | - | -
rxn01116_c0: D-Ribulose-5-phosphate 3-epimerase | D-Ribulose5-phosphate <-> D-Xylulose5-phosphate | cytosol | 5.1.3.1 | - | -
rxn05144_c0: Pyridoxal 5-phosphate synthase | L-Glutamine + Glyceraldehyde3-phosphate + D-Ribulose5-phosphate -> 3 H2O + Phosphate + H+ + L-Glutamate + Pyridoxal phosphate | cytosol | 4.3.3.6 | - | -
rxn02774_c0: S-Adenosyl-L-methionine:uroporphyrin-III C-methyltransferase | NAD + Precorrin 2 -> 2 H+ + NADH + Sirohydrochlorin | cytosol | 1.3.1.76 | - | -
rxn02288_c0: Uroporphyrinogen-III carboxy-lyase | 4 H+ + UroporphyrinogenIII -> 4 CO2 + CoproporphyrinogenIII | cytosol | 4.1.1.37 | - | -
rxn04704_c0: coproporphyrinogen-III:S-adenosyl-L-methionine oxidoreductase(decarboxylating) | 2 S-Adenosyl-L-methionine + CoproporphyrinogenIII -> 2 L-Methionine + 2 CO2 + ProtoporphyrinogenIX + 2 5'-Deoxyadenosine | cytosol | 1.3.98.3 | - | -
rxn09672_c0: L-methionine reversible transport via proton symport | H+ [extracellular space] + L-Methionine [extracellular space] <-> H+ [cytosol] + L-Methionine [cytosol] | several | - | - | -
rxn39250_c0: 5-deoxyadenosine phosphorylase | Phosphate + 5'-Deoxyadenosine -> Adenine + 5-Deoxyribose-1-phosphate | cytosol | - | - | -
rxn39251_c0: S-methyl-5-thioribose-1-phosphate isomerase | 5-Deoxyribose-1-phosphate <-> 5-deoxy-D-ribulose-1-phosphate-c0 | cytosol | - | - | -
rxn39252_c0: 5-deoxyribulose-1-phosphate aldolase | 5-deoxy-D-ribulose-1-phosphate-c0 <-> Acetaldehyde + Glycerone-phosphate | cytosol | - | - | -
rxn08032_c0: acetaldehyde transport via diffusion (extracellular to periplasm) | Acetaldehyde [cytosol] <-> Acetaldehyde [extracellular space] | several | - | - | -
rxn01024_c0: rxn01024 | NH3 + Acetaldehyde + HCN <-> H2O + H+ + alpha-Aminopropiononitrile | cytosol | 2.7.1.59, 4.2.1.66, 5.1.3.8 | - | -
rxn09519_c0: alpha-Aminopropiononitrile aminohydrolase | 2 H2O + H+ + alpha-Aminopropiononitrile <-> NH3 + L-Alanine | cytosol | 3.5.5.1 | - | -
rxn00283_c0: alanine racemase | L-Alanine <-> D-Alanine | cytosol | 5.1.1.10, 5.1.1.1 | - | -
rxn08291_c0: D-Amino acid dehydrogenase | H2O + H+ + D-Alanine + FAD -> Pyruvate + NH3 + FADH2 | cytosol | 1.4.99.6 | - | -
rxn00611_c0: sn-Glycerol-3-phosphate:NAD+ 2-oxidoreductase | H+ + NADH + Glycerone-phosphate -> NAD + Glycerol-3-phosphate | cytosol | 1.1.1.8, 1.1.1.94 | - | -
rxn10204_c0: acyl-CoA:sn-glycerol-3-phosphate 1-O-acyltransferase | Glycerol-3-phosphate + strcoa -> CoA + 1-octadecanoyl-sn-glycerol 3-phosphate | cytosol | 2.3.1.15 | - | -
rxn10213_c0: stearoyl-1-acylglycerol-3-phosphate O-acyltransferase | H+ + strcoa + 1-octadecanoyl-sn-glycerol 3-phosphate -> CoA + 1,2-dioctadecanoyl-sn-glycerol 3-phosphate | cytosol | 2.3.1.51 | - | -
rxn09067_c0: Phosphatidate phosphatase (n-C18:0) | H2O + 1,2-dioctadecanoyl-sn-glycerol 3-phosphate -> Phosphate + H+ + 1,2-Diacyl-sn-glycerol dioctadecanoyl | cytosol | 3.1.3.4 | - | -
rxn10282_c0: stearoyl-UDP-glucosyltransferase (monoglucosyl) | UDP-glucose + 1,2-Diacyl-sn-glycerol dioctadecanoyl <-> UDP + Monoglucosyl-1,2 distearoylglycerol | cytosol | - | - | -
rxn10273_c0: stearoyl-UDP-glucosyltransferase (diglucosyl) | UDP-glucose + Monoglucosyl-1,2 distearoylglycerol <-> UDP + Diglucosyl-1,2 distearoylglycerol | cytosol | - | - | -
rxn10205_c0: isoheptadecanoyl-glycerol-3-phosphate O-acyltransferase | Glycerol-3-phosphate + fa11coa -> CoA + 1-isoheptadecanoyl-sn-glycerol 3-phosphate | cytosol | 2.3.1.15 | - | -
rxn10214_c0: isoheptadecanoyl-1-acylglycerol-3-phosphate O-acyltransferase | fa11coa + 1-isoheptadecanoyl-sn-glycerol 3-phosphate -> H+ + CoA + 1,2-diisoheptadecanoyl-sn-glycerol 3-phosphate | cytosol | 2.3.1.51 | - | -
rxn10238_c0: isoheptadecanoyl-phosphatidic acid phosphatase | H2O + 1,2-diisoheptadecanoyl-sn-glycerol 3-phosphate -> Phosphate + H+ + 1,2-Diisoheptadecanoyl-sn-glycerol | cytosol | 3.1.3.4 | - | -
rxn10283_c0: isoheptadecanoyl-UDP-glucosyltransferase (monoglucosyl) | UDP-glucose + 1,2-Diisoheptadecanoyl-sn-glycerol <-> UDP + Monoglucosyl-1,2 diisoheptadecanoylglycerol | cytosol | - | - | -
rxn10274_c0: isoheptadecanoyl-UDP-glucosyltransferase (diglucosyl) | UDP-glucose + Monoglucosyl-1,2 diisoheptadecanoylglycerol <-> UDP + Diglucosyl-1,2 diisoheptadecanoylglycerol | cytosol | - | - | -
rxn10206_c0: anteisoheptadecanoyl-glycerol-3-phosphate O-acyltransferase | Glycerol-3-phosphate + fa12coa -> CoA + 1-anteisoheptadecanoyl-sn-glycerol 3-phosphate | cytosol | 2.3.1.15 | - | -
rxn10215_c0: anteisoheptadecanoyl-1-acylglycerol-3-phosphate O-acyltransferase | fa12coa + 1-anteisoheptadecanoyl-sn-glycerol 3-phosphate -> H+ + CoA + 1,2-dianteisoheptadecanoyl-sn-glycerol 3-phosphate | cytosol | 2.3.1.51 | - | -
rxn10239_c0: anteisoheptadecanoyl-phosphatidic acid phosphatase | H2O + 1,2-dianteisoheptadecanoyl-sn-glycerol 3-phosphate -> Phosphate + H+ + 1,2-Dianteisoheptadecanoyl-sn-glycerol | cytosol | 3.1.3.4 | - | -
rxn10284_c0: anteisoheptadecanoyl-UDP-glucosyltransferase (monoglucosyl) | UDP-glucose + 1,2-Dianteisoheptadecanoyl-sn-glycerol <-> UDP + Monoglucosyl-1,2 dianteisoheptadecanoylglycerol | cytosol | - | - | -
rxn10275_c0: anteisoheptadecanoyl-UDP-glucosyltransferase (diglucosyl) | UDP-glucose + Monoglucosyl-1,2 dianteisoheptadecanoylglycerol <-> UDP + Diglucosyl-1,2 dianteisoheptadecanoylglycerol | cytosol | - | - | -
rxn13812_c0: L-aspartate oxidase | Glycerone-phosphate + L-Aspartate + FAD -> 2 H2O + Phosphate + FADH2 + Quinolinate | cytosol | - | - | -
rxn00237_c0: ATP:GDP phosphotransferase | ATP + GDP <-> ADP + GTP | cytosol | 2.7.4.6 | - | -
rxn00274_c0: Acetyl-CoA:glycine C-acetyltransferase | Acetyl-CoA + Glycine <-> CoA + L-2-Amino-acetoacetate | cytosol | 2.3.1.29 | - | -
rxn00297_c0: UDP-N-acetyl-D-glucosamine 2-epimerase | UDP-N-acetylglucosamine <-> UDP-N-acetyl-D-mannosamine | cytosol | 5.1.3.14 | - | -
rxn00299_c0: GTP 7,8-8,9-dihydrolase | H2O + GTP -> 2 H+ + Formate + 7,8-Dihydroneopterin 3'-triphosphate | cytosol | 3.5.4.16 | - | -
rxn03173_c0: Dihydroneopterin triphosphate pyrophosphatase | H2O + 7,8-Dihydroneopterin 3'-triphosphate -> H+ + PPi + Dihydroneopterin phosphate | cytosol | 3.6.1.-, 3.6.1.67 | - | -
rxn03168_c0: Dihydroneopterin monophosphate dephosphorylase | Phosphate + Dihydroneopterin <-> H2O + Dihydroneopterin phosphate | cytosol | 3.6.1.- | - | -
rxn00324_c0: Glycolate:NADP+ oxidoreductase | NADP + Glycolate <-> H+ + NADPH + Glyoxalate | cytosol | 1.1.1.26, 1.1.1.79 | - | -
rxn00364_c0: ATP:CMP phosphotransferase | ATP + H+ + CMP -> ADP + CDP | cytosol | 2.7.4.14, 2.7.4.25 | - | -
rxn00704_c0: alpha-D-Glucose 1-phosphate 1,6-phosphomutase | Glucose-1-phosphate <-> D-glucose-6-phosphate | cytosol | 5.4.2.2, 2.7.5.1 | - | -
rxn00834_c0: IMP:NAD+ oxidoreductase | H2O + NAD + IMP <-> H+ + NADH + XMP | cytosol | 1.1.1.205 | - | -
rxn00917_c0: Xanthosine-5'-phosphate:L-glutamine amido-ligase (AMP-forming) | H2O + ATP + L-Glutamine + XMP -> 3 H+ + AMP + PPi + L-Glutamate + GMP | cytosol | 6.3.5.2 | - | -
rxn00839_c0: ATP:dADP phosphotransferase | ATP + dADP <-> ADP + dATP | cytosol | 2.7.4.6 | - | -
rxn00907_c0: 5,10-methylenetetrahydrofolate:NADP+ oxidoreductase | NADP + 5-10-Methylenetetrahydrofolate <-> NADPH + 5-10-Methenyltetrahydrofolate | cytosol | 1.5.1.5 | - | -
rxn01211_c0: 5,10-Methenyltetrahydrofolate 5-hydrolase(decyclizing) | H2O + 5-10-Methenyltetrahydrofolate <-> H+ + 10-Formyltetrahydrofolate | cytosol | 3.5.4.9 | - | -
rxn00937_c0: L-asparagine hydro-lyase (3-cyanoalanine-forming) | L-Asparagine <-> H2O + L-3-Cyanoalanine | cytosol | 4.2.1.65 | - | -
rxn00343_c0: 3-Cyano-L-alanine aminohydrolase | 2 H2O + L-3-Cyanoalanine -> NH3 + L-Aspartate | cytosol | 3.5.5.4 | - | -
rxn00337_c0: ATP:L-aspartate 4-phosphotransferase | ATP + L-Aspartate <-> ADP + 4-Phospho-L-aspartate | cytosol | 2.7.2.4 | - | -
rxn01643_c0: L-Aspartate-4-semialdehyde:NADP+ oxidoreductase (phosphorylating) | Phosphate + NADP + L-Aspartate4-semialdehyde <-> H+ + NADPH + 4-Phospho-L-aspartate | cytosol | 1.2.1.11 | - | -
rxn00838_c0: IMP:L-aspartate ligase (GDP-forming) | GTP + L-Aspartate + IMP -> Phosphate + 2 H+ + GDP + Adenylosuccinate | cytosol | 6.3.4.4 | - | -
rxn01011_c0: D-Glycerate:NAD+ 2-oxidoreductase | NAD + Glycerate <-> H+ + NADH + Hydroxypyruvate | cytosol | 1.1.1.26, 1.1.1.29, 1.1.1.81 | - | -
rxn00419_c0: L-serine:NAD+ oxidoreductase (deaminating) | H2O + NAD + L-Serine <-> H+ + NADH + NH3 + Hydroxypyruvate | cytosol | 1.4.1.7 | - | -
rxn01345_c0: Sedoheptulose 1,7-bisphosphate 1-phosphohydrolase | H2O + Sedoheptulose 1,7-bisphosphate -> Phosphate + Sedoheptulose7-phosphate | cytosol | 3.1.3.11, 3.1.3.37 | - | -
rxn01359_c0: (S)-dihydroorotate:NADP+ oxidoreductase | NADP + S-Dihydroorotate <-> H+ + NADPH + Orotate | cytosol | 1.3.1.15 | - | -
rxn01483_c0: Acetyl-CoA:D-glucosamine-6-phosphate N-acetyltransferase | Acetyl-CoA + D-Glucosamine phosphate -> H+ + CoA + N-Acetyl-D-glucosamine 6-phosphate | cytosol | 2.3.1.4 | - | -
rxn01517_c0: ATP:dUMP phosphotransferase | ATP + H+ + dUMP <-> ADP + dUDP | cytosol | 2.7.4.12, 2.7.4.13, 2.7.4.9 | - | -
rxn01678_c0: ATP:dUDP phosphotransferase | ATP + dUDP <-> ADP + dUTP | cytosol | 2.7.4.6 | - | -
rxn02269_c0: (S)-3-methyl-2-oxopentanoate:NAD+ 2-oxidoreductase (CoA-methylbutanoylating) | NAD + CoA + 3MOP -> NADH + CO2 + 2-Methylbutyryl-CoA | cytosol | 1.2.1.25 | - | -
rxn05276_c0: b-ketoacyl synthetase (Anteiso-C17:0) | 17 H+ + 12 NADPH + 6 Malonyl-CoA + 2-Methylbutyryl-CoA -> 5 H2O + 7 CoA + 12 NADP + 6 CO2 + fa12 | cytosol | - | - | -
rxn05251_c0: FACOAL170(anteiso) | ATP + CoA + fa12 -> AMP + PPi + fa12coa | cytosol | 6.2.1.3 | - | -
rxn02284_c0: UDP-N-acetylmuramate:NADP+ oxidoreductase | H+ + NADH + UDP-N-acetylglucosamine enolpyruvate -> NAD + UDP-MurNAc | cytosol | 1.3.1.98, 1.1.1.158 | - | -
rxn02504_c0: 2-amino-4-hydroxy-6-(D-erythro-1,2,3-trihydroxypropyl)-7,8-dihydropteridine glycolaldehyde-lyase | Dihydroneopterin -> Glycolaldehyde + 6-hydroxymethyl dihydropterin | cytosol | 4.1.2.25 | - | -
rxn02200_c0: 2-amino-4-hydroxy-6-hydroxymethyl-7,8-dihydropteridine:4-aminobenzoate 2-amino-4-hydroxydihydropteridine-6-methenyltransferase | ABEE + 6-hydroxymethyl dihydropterin -> H2O + Dihydropteroate | cytosol | 2.5.1.15 | - | -
rxn02679_c0: Octanoyl-CoA:oxygen 2-oxidoreductase | H+ + FAD + Octanoyl-CoA <-> FADH2 + (2E)-Octenoyl-CoA | cytosol | 1.3.3.6, 1.3.99.-, 1.3.99.13 | - | -
rxn03247_c0: (S)-Hydroxyoctanoyl-CoA hydro-lyase | (S)-Hydroxyoctanoyl-CoA <-> H2O + (2E)-Octenoyl-CoA | cytosol | 4.2.1.17 | - | -
rxn03164_c0: UDP-N-acetylmuramoyl-L-alanyl-D-glutamyl-meso-2,6-diaminoheptanedioate:D-alanyl-D-alanine ligase(ADP-forming) | ATP + Ala-Ala + UDP-N-acetylmuramoyl-L-alanyl-D-gamma-glutamyl-meso-2-6-diaminopimelate -> ADP + Phosphate + H+ + UDP-N-acetylmuramoyl-L-alanyl-D-glutamyl-6-carboxy-L-lysyl-D-alanyl- D-alanine | cytosol | 6.3.2.10 | - | -
rxn03246_c0: (S)-Hydroxyoctanoyl-CoA:NAD+ oxidoreductase | NAD + (S)-Hydroxyoctanoyl-CoA <-> H+ + NADH + 3-Oxooctanoyl-CoA | cytosol | 1.1.1.35 | - | -
rxn03248_c0: Hexanoyl-CoA:acetyl-CoA C-acyltransferase | Acetyl-CoA + Hexanoyl-CoA <-> CoA + 3-Oxooctanoyl-CoA | cytosol | 2.3.1.16 | - | -
rxn03250_c0: (S)-Hydroxyhexanoyl-CoA hydro-lyase | (S)-Hydroxyhexanoyl-CoA <-> H2O + (2E)-Hexenoyl-CoA | cytosol | 4.2.1.17 | - | -
rxn03251_c0: Hexanoyl-CoA:(acceptor) 2,3-oxidoreductase | H+ + FAD + Hexanoyl-CoA <-> FADH2 + (2E)-Hexenoyl-CoA | cytosol | 1.3.3.6, 1.3.8.1, 1.3.99.- | - | -
rxn04464_c0: 5,10-methylenetetrahydrofolate,NADPH:dUMP C-methyltransferase | FADH2 + 5-10-Methylenetetrahydrofolate + dUMP -> H+ + Tetrahydrofolate + FAD + dTMP | cytosol | 2.1.1.148 | - | -
rxn01513_c0: ATP:dTMP phosphotransferase | ATP + H+ + dTMP <-> ADP + dTDP | cytosol | 2.7.4.12, 2.7.4.13, 2.7.4.9 | - | -
rxn01512_c0: ATP:dTDP phosphotransferase | ATP + dTDP <-> ADP + TTP | cytosol | 2.7.4.6 | - | -
rxn05216_c0: Na+ Glutamine symporter | Na+ [extracellular space] + L-Glutamine [extracellular space] <-> L-Glutamine [cytosol] + Na+ [cytosol] | several | - | - | -
rxn11258_c0: para-aminobenzoate synthetase component II | L-Glutamine + Chorismate -> H+ + Pyruvate + L-Glutamate + ABEE | cytosol | - | - | -
rxn05221_c0: Na+/Proline-L symporter | Na+ [extracellular space] + L-Proline [extracellular space] <-> Na+ [cytosol] + L-Proline [cytosol] | several | - | - | -
rxn05224_c0: Riboflavin permease | Riboflavin [extracellular space] <-> Riboflavin [cytosol] | several | - | - | -
rxn00392_c0: ATP:riboflavin 5'-phosphotransferase | ATP + Riboflavin -> ADP + H+ + FMN | cytosol | 2.7.1.26 | - | -
rxn00122_c0: ATP:FMN adenylyltransferase | ATP + FMN <-> PPi + FAD | cytosol | 2.7.7.2 | - | -
rxn05240_c0: L-leucine transport in via sodium symport | Na+ [extracellular space] + L-Leucine [extracellular space] <-> Na+ [cytosol] + L-Leucine [cytosol] | several | - | - | -
rxn00804_c0: L-leucine:NAD+ oxidoreductase(deaminating) | H2O + NAD + L-Leucine <-> H+ + NADH + NH3 + 4MOP | cytosol | 1.4.1.9 | - | -
rxn01207_c0: 4-methyl-2-oxopentanoate:NAD+ oxidoreductase (CoA-mehtylpropanoylating) | NAD + CoA + 4MOP -> NADH + CO2 + Isovaleryl-CoA | cytosol | 1.2.1.25 | - | -
rxn05275_c0: b-ketoacyl synthetase (Iso-C17:0) | 17 H+ + 12 NADPH + 6 Malonyl-CoA + Isovaleryl-CoA -> 5 H2O + 7 CoA + 12 NADP + 6 CO2 + fa11 | cytosol | - | - | -
rxn05252_c0: FACOAL170(ISO) | ATP + CoA + fa11 -> AMP + PPi + fa11coa | cytosol | 6.2.1.3 | - | -
rxn05242_c0: L-valine transport in via sodium symport | Na+ [extracellular space] + L-Valine [extracellular space] <-> Na+ [cytosol] + L-Valine [cytosol] | several | - | - | -
rxn05299_c0: HISt2 | H+ [extracellular space] + L-Histidine [extracellular space] <-> H+ [cytosol] + L-Histidine [cytosol] | several | - | - | -
rxn05300_c0: THRt2 | H+ [extracellular space] + L-Threonine [extracellular space] <-> H+ [cytosol] + L-Threonine [cytosol] | several | - | - | -
rxn05301_c0: TYRt6 | H+ [extracellular space] + L-Tyrosine [extracellular space] <-> H+ [cytosol] + L-Tyrosine [cytosol] | several | 2.A.3.1.- | - | -
rxn05303_c0: Arginine symporter | H+ [extracellular space] + L-Arginine [extracellular space] <-> H+ [cytosol] + L-Arginine [cytosol] | several | - | - | -
rxn00405_c0: L-arginine carboxy-lyase (agmatine-forming) | H+ + L-Arginine -> CO2 + Agmatine | cytosol | 4.1.1.19 | - | -
rxn01029_c0: Agmatine iminohydrolase | H2O + Agmatine -> NH3 + N-Carbamoylputrescine | cytosol | 3.5.3.12 | - | -
rxn05306_c0: PHEt6 | H+ [extracellular space] + L-Phenylalanine [extracellular space] <-> H+ [cytosol] + L-Phenylalanine [cytosol] | several | 2.A.3.1.- | - | -
rxn05308_c0: Pantothenate reversible transport via proton symport | H+ [extracellular space] + PAN [extracellular space] <-> H+ [cytosol] + PAN [cytosol] | several | - | - | -
rxn12510_c0: ATP:pantothenate 4'-phosphotransferase | ATP + PAN -> ADP + H+ + 4-phosphopantothenate | cytosol | 2.7.1.33 | - | -
rxn05312_c0: Inorganic phosphate transporter | Phosphate [extracellular space] + 2 H+ [extracellular space] <-> Phosphate [cytosol] + 2 H+ [cytosol] | several | 2.A.20.-.- | - | -
rxn05341_c0: (3R)-3-Hydroxyoctanoyl-[acyl-carrier-protein]:NADP+ oxidoreductase | NADP + (R)-3-Hydroxyoctanoyl-[acyl-carrier protein] <-> H+ + NADPH + 3-oxooctanoyl-acp | cytosol | 1.1.1.100 | - | -
rxn05519_c0: chorismate transport in/out via proton symport | H+ [extracellular space] + Chorismate [extracellular space] <-> H+ [cytosol] + Chorismate [cytosol] | several | - | - | -
rxn00966_c0: chorismate pyruvate-lyase (4-hydroxybenzoate-forming) | Chorismate -> Pyruvate + 4-Hydroxybenzoate | cytosol | 4.1.3.40 | - | -
rxn05663_c0: L-tryptophan transport in via proton symport | H+ [extracellular space] + L-Tryptophan [extracellular space] <-> H+ [cytosol] + L-Tryptophan [cytosol] | several | 2.A.3.1.- | - | -
rxn00473_c0: L-tryptophan indole-lyase (deaminating; pyruvate-forming) | H2O + L-Tryptophan -> Pyruvate + NH3 + indol | cytosol | 4.1.99.1 | - | -
rxn08751_c0: Indole transport via diffusion (extracellular to periplasm) | indol [cytosol] <-> indol [extracellular space] | several | - | - | -
rxn08173_c0: F(1)-ATPase | ADP [cytosol] + Phosphate [cytosol] + 4 H+ [extracellular space] -> H2O [cytosol] + ATP [cytosol] + 3 H+ [cytosol] | several | 7.1.2.2, 3.6.3.14 | - | -
rxn08233_c0: Chloride/proton antiport | H+ [cytosol] + 2 Cl- [extracellular space] <-> H+ [extracellular space] + 2 Cl- [cytosol] | several | - | - | -
rxn08647_c0: ATP:(R)-glycerate 2-phosphotransferase | ATP + Glycerate -> ADP + H+ + 2-Phospho-D-glycerate | cytosol | 2.7.1.165 | - | -
rxn08854_c0: Lysine transporter | H+ [extracellular space] + L-Lysine [extracellular space] <-> H+ [cytosol] + L-Lysine [cytosol] | several | - | - | -
rxn09247_c0: L-serine via sodium symport (periplasm) | Na+ [extracellular space] + L-Serine [extracellular space] <-> Na+ [cytosol] + L-Serine [cytosol] | several | - | - | -
rxn09441_c0: fatty acyl-CoA synthase (n-C10:0CoA) | 3 H+ + 2 NADPH + Malonyl-CoA + Octanoyl-CoA -> H2O + CoA + 2 NADP + CO2 + Decanoyl-CoA | cytosol | - | - | -
rxn09438_c0: fatty-acyl-CoA synthase (n-C12:0CoA) | 3 H+ + 2 NADPH + Malonyl-CoA + Decanoyl-CoA -> H2O + CoA + 2 NADP + CO2 + Lauroyl-CoA | cytosol | - | - | -
rxn09435_c0: fatty-acyl-CoA synthase (n-C14:0CoA) | 3 H+ + 2 NADPH + Malonyl-CoA + Lauroyl-CoA -> H2O + CoA + 2 NADP + CO2 + Myristoyl-CoA | cytosol | - | - | -
rxn09431_c0: fatty-acyl-CoA synthase (n-C16:0CoA) | 3 H+ + 2 NADPH + Malonyl-CoA + Myristoyl-CoA -> H2O + CoA + 2 NADP + CO2 + Palmitoyl-CoA | cytosol | - | - | -
rxn09427_c0: fatty-acyl-CoA synthase (n-C18:0CoA) | 3 H+ + 2 NADPH + Malonyl-CoA + Palmitoyl-CoA -> H2O + CoA + 2 NADP + CO2 + strcoa | cytosol | - | - | -
rxn09657_c0: Thiamine transporter | H+ [extracellular space] + Thiamin [extracellular space] <-> H+ [cytosol] + Thiamin [cytosol] | several | - | - | -
rxn00440_c0: ATP:thiamine diphosphotransferase | ATP + Thiamin -> H+ + AMP + TPP | cytosol | 2.7.6.2 | - | -
rxn09690_c0: L-cysteine reversible transport via proton symport | H+ [extracellular space] + L-Cysteine [extracellular space] <-> H+ [cytosol] + L-Cysteine [cytosol] | several | - | - | -
rxn00566_c0: L-Cysteine hydrogen-sulfide-lyase (deaminating; pyruvate-forming) | H2O + L-Cysteine -> H+ + Pyruvate + NH3 + H2S | cytosol | 4.1.99.1, 4.4.1.1, 4.4.1.28 | - | -
rxn02516_c0: L-cysteine hydrogen-sulfide-lyase (adding HCN) | L-Cysteine + HCN -> H+ + H2S + L-3-Cyanoalanine | cytosol | 4.4.1.9 | - | -
rxn12204_c0: alpha-D-glucose 1,6-phosphomutase | Glucose-1-phosphate <-> beta-D-Glucose 6-phosphate | cytosol | 5.4.2.2, 2.7.5.1 | - | -
rxn02380_c0: beta-D-Glucose 6-phosphate ketol-isomerase | beta-D-Glucose 6-phosphate <-> D-fructose-6-phosphate | cytosol | 5.3.1.9 | - | -
rxn12811_c0: sulfate transport via sodium symport | 2 Na+ [extracellular space] + Sulfate [extracellular space] <-> 2 Na+ [cytosol] + Sulfate [cytosol] | several | - | - | -
rxn15947_c0: carboxyspermidine:NADP+ oxidoreductase | H+ + NADPH + Putrescine + L-Aspartate4-semialdehyde <-> H2O + NADP + (2S)-2-amino-5-[(3-aminopropyl)amino]pentanoate | cytosol | 1.5.1.-, 1.5.1.43 | - | -
rxn15949_c0: carboxyspermidine carboxy-lyase (spermidine-forming) | H+ + (2S)-2-amino-5-[(3-aminopropyl)amino]pentanoate -> CO2 + Spermidine | cytosol | 4.1.1.-, 4.1.1.96 | - | -
rxn33589_c0: Fructose-bisphosphatase | H2O + 1,6-di-O-phosphonato-beta-D-fructofuranose -> Phosphate + D-fructose-6-phosphate | cytosol | 3.1.3.11 | - | -
rxn90055_c0: Na+ F1FO ATP synthase | ADP [cytosol] + Phosphate [cytosol] + H+ [cytosol] + 4 Na+ [extracellular space] -> H2O [cytosol] + ATP [cytosol] + 4 Na+ [cytosol] | several | 7.2.2.1, 3.6.3.15 | - | -
rxn05150_c0: zinc transport via ABC system | H2O [cytosol] + ATP [cytosol] + Zn2+ [extracellular space] -> ADP [cytosol] + Phosphate [cytosol] + H+ [cytosol] + Zn2+ [cytosol] | several | 3.A.1.15.-, 7.2.2.s | MGYG000309618_46_1977_1 | -
rxn09388_c0: Zn2+-exporting ATPase | H2O [cytosol] + ATP [cytosol] + Zn2+ [cytosol] -> ADP [cytosol] + Phosphate [cytosol] + H+ [cytosol] + Zn2+ [extracellular space] | several | 3.6.3.5, 7.2.2.j | MGYG000309618_46_1977_1 | -
rxn05166_c0: Cobalt-ABC transport | H2O [cytosol] + ATP [cytosol] + Co2+ [extracellular space] -> ADP [cytosol] + Phosphate [cytosol] + H+ [cytosol] + Co2+ [cytosol] | several | - | MGYG000309618_2_93699_91978 or MGYG000309618_46_1977_1 | -
rxn08239_c0: Cobalt (Co+2) ABC transporter (periplasm) | H2O [cytosol] + ATP [cytosol] + Co2+ [cytosol] -> ADP [cytosol] + Phosphate [cytosol] + H+ [cytosol] + Co2+ [extracellular space] | several | - | MGYG000309618_2_93699_91978 or MGYG000309618_46_1977_1 | -
rxn05174_c0: nickel transport via ABC system | H2O [cytosol] + ATP [cytosol] + Ni2+ [extracellular space] -> ADP [cytosol] + Phosphate [cytosol] + H+ [cytosol] + Ni2+ [cytosol] | several | 3.6.3.24, 7.2.2.i | MGYG000309618_19_9477_12191 or MGYG000309618_2_93699_91978 or MGYG000309618_46_1977_1 | -
rxn08989_c0: Nickle (Ni+2) ABC transporter (periplasm) | H2O [cytosol] + ATP [cytosol] + Ni2+ [cytosol] -> ADP [cytosol] + Phosphate [cytosol] + H+ [cytosol] + Ni2+ [extracellular space] | several | - | MGYG000309618_19_9477_12191 or MGYG000309618_2_93699_91978 or MGYG000309618_46_1977_1 | -
rxn05513_c0: calcium efflux  via ABC system | H2O [cytosol] + ATP [cytosol] + Ca2+ [cytosol] -> ADP [cytosol] + Phosphate [cytosol] + H+ [cytosol] + Ca2+ [extracellular space] | several | 3.6.3.-, 3.6.3.8, 7.2.2.h | MGYG000309618_19_9477_12194 or MGYG000309618_2_43429_41285 or MGYG000309618_46_1977_1 | -
rxn10447_c0: calcium transport via ABC system | H2O [cytosol] + ATP [cytosol] + Ca2+ [extracellular space] -> ADP [cytosol] + Phosphate [cytosol] + H+ [cytosol] + Ca2+ [cytosol] | several | 3.6.3.- | MGYG000309618_19_9477_12194 or MGYG000309618_2_43429_41285 or MGYG000309618_46_1977_1 | -
rxn05516_c0: Cadmium-translocating P-type ATPase | H2O [cytosol] + ATP [cytosol] + Cd2+ [cytosol] -> ADP [cytosol] + Phosphate [cytosol] + H+ [cytosol] + Cd2+ [extracellular space] | several | 3.6.3.3, 3.6.3.46, 3.A.3.-.- | MGYG000309618_19_9492_12227 or MGYG000309618_46_1980_4 | -
rxn10453_c0: cadmium transport in via ABC system | H2O [cytosol] + ATP [cytosol] + Cd2+ [extracellular space] -> ADP [cytosol] + Phosphate [cytosol] + H+ [cytosol] + Cd2+ [cytosol] | several | - | MGYG000309618_19_9492_12227 or MGYG000309618_46_1980_4 | -
rxn05528_c0: Copper-transporting ATPase | H2O [cytosol] + ATP [cytosol] + Cu2+ [cytosol] -> ADP [cytosol] + Phosphate [cytosol] + H+ [cytosol] + Cu2+ [extracellular space] | several | 3.6.3.-, 3.6.3.4, 3.A.3.-.- | MGYG000309618_46_1986_91 | -
rxn10481_c0: Copper transport via ABC system | H2O [cytosol] + ATP [cytosol] + Cu2+ [extracellular space] -> ADP [cytosol] + Phosphate [cytosol] + H+ [cytosol] + Cu2+ [cytosol] | several | - | MGYG000309618_46_1986_91 | -
rxn05289_c0: NADPH:oxidized-thioredoxin oxidoreductase | H+ + NADPH + trdox -> NADP + trdrd | cytosol | 1.8.1.9, 1.6.4.5 | - | -
rxn11676_c0: acetyl-phosphate ammonia:thioredoxin disulfide oxidoreductase(glycine-forming) | Phosphate + H+ + Glycine + trdrd -> H2O + Acetylphosphate + NH3 + trdox | cytosol | 1.21.4.2 | - | -
rxn05942_c0: 5-methyltetrahydrofolate:ferredoxin oxidoreductase | 2 H+ + 2 Reducedferredoxin + 5-10-Methylenetetrahydrofolate -> 2 Oxidizedferredoxin + 5-Methyltetrahydrofolate | cytosol | 1.5.7.1 | - | -
rxn06214_c0: 4-cresol:acceptor oxidoreductase (methyl-hydroxylating) | H2O + 4 Oxidizedferredoxin + p-Cresol <-> 4 H+ + p-Hydroxybenzaldehyde + 4 Reducedferredoxin | cytosol | 1.17.99.1 | - | -
rxn90053_c0: Na(+)-translocating ferredoxin:NAD(+) oxidoreductase complex | H+ [cytosol] + NAD [cytosol] + 2 Na+ [cytosol] + 2 Reducedferredoxin [cytosol] -> NADH [cytosol] + 2 Na+ [extracellular space] + 2 Oxidizedferredoxin [cytosol] | several | - | - | -